De Novo Triacylglycerol Biosynthesis TG(22:1(13Z)/20:4(8Z,11Z,14Z,17Z)/20:3(8Z,11Z,14Z)) (PW147151)

Organism: Mus musculus
Category: Metabolic
Propagated by homology from PW037794

Description
A triglyceride (TG, triacylglycerol, TAG, or triacylglyceride) is an ester derived from glycerol and three fatty acids. Triglycerides are the main constituents of body fat in humans and other animals, as well as vegetable fat. They are also present in the blood to enable the bidirectional transference of adipose fat and blood glucose from the liver, and are a major component of human skin oils. (Wikipedia) De novo biosynthesis of triglycerides is also known as the phosphatidic acid pathway, and it is mainly associated with the liver and adipose tissue. All membrane-localized enzymes are coloured dark green in the image. First, dihydroxyacetone phosphate (or glycerone phosphate) from glycolysis is used by the cytosolic enzyme glycerol-3-phosphate dehydrogenase [NAD(+)] to synthesize sn-glycerol 3-phosphate. Second, the mitochondrial outer membrane enzyme glycerol-3-phosphate acyltransferase esterifies an acyl-group to the sn-1 position of sn-glycerol 3-phosphate to form 1-acyl-sn-glycerol 3-phosphate (lysophosphatidic acid or LPA). The next three steps are localized to the endoplasmic reticulum membrane. The enzyme 1-acyl-sn-glycerol-3-phosphate acyltransferase converts LPA into phosphatidic acid (1,2-diacyl-sn-glycerol 3-phosphate) by esterifying an acyl-group to the sn-2 position of the glycerol backbone. Next, magnesium-dependent phosphatidate phosphatase catalyzes the conversion of phosphatidic acid into diacylglycerol. Last, the enzyme diacylglycerol O-acyltransferase synthesizes triacylglycerol from diacylglycerol and a fatty acyl-CoA.

Reactions among these elements
1. Dihydroxyacetone phosphate + NADH => Glycerol 3-phosphate + NAD; enzyme: Glycerol-3-phosphate dehydrogenase [NAD(+)], cytoplasmic (Gpd1)
2. Erucoyl-CoA + Glycerol 3-phosphate => Coenzyme A + LysoPA(22:1(13Z)/0:0); enzyme: Glycerol-3-phosphate acyltransferase (Gpam)
3. LysoPA(22:1(13Z)/0:0) + Eicosatetraenoyl-CoA => Coenzyme A + PA(22:1(13Z)/20:4(8Z,11Z,14Z,17Z)); enzyme: 1-Acyl-sn-glycerol-3-phosphate acyltransferase
4. PA(22:1(13Z)/20:4(8Z,11Z,14Z,17Z)) + Water => DG(22:1(13Z)/20:4(8Z,11Z,14Z,17Z)/0:0) + Phosphate; enzyme: Phosphatidate phosphatase
5. DG(22:1(13Z)/20:4(8Z,11Z,14Z,17Z)/0:0) + Dihomo-γ-Linolenoyl-CoA => TG(22:1(13Z)/20:4(8Z,11Z,14Z,17Z)/20:3(8Z,11Z,14Z)) + Coenzyme A; enzyme: Diacylglycerol O-acyltransferase

Proteins
Glycerol-3-phosphate dehydrogenase [NAD(+)], cytoplasmic (Gpd1, P13707)

Metabolites
Coenzyme A; DG(22:1(13Z)/20:4(8Z,11Z,14Z,17Z)/0:0); Dihomo-γ-Linolenoyl-CoA; Dihydroxyacetone phosphate; Eicosatetraenoyl-CoA; Erucoyl-CoA; Glycerol 3-phosphate; Hydrogen Ion; LysoPA(22:1(13Z)/0:0); NAD; NADH; PA(22:1(13Z)/20:4(8Z,11Z,14Z,17Z)); Phosphate; TG(22:1(13Z)/20:4(8Z,11Z,14Z,17Z)/20:3(8Z,11Z,14Z)); Water